AGORA2 Escherichia coli E482: genome-scale metabolic model of Escherichia coli E482 (version 2.01)
AGORA2 reconstructs the metabolism of human-associated microbes: drafts from KBase/ModelSEED refined with the DEMETER pipeline (Heinken et al. 2023, PMID 36658342).

The model has 3577 reactions, 3102 metabolites and 1354 genes. Metabolites by compartment: cytosol 1978, extracellular space 562, periplasm 562.

Subsystems (reactions, genes):
- Transport, periplasmatic: 1156, 0
- Exchange/demand reaction: 582, 109
- Glycerophospholipid metabolism: 203, 70
- Drug metabolism: 184, 3
- Fatty acid synthesis: 133, 13
- Nucleotide interconversion: 87, 75
- Arginine and proline metabolism: 44, 64
- Cell wall biosynthesis: 39, 37
- Glycolysis/gluconeogenesis: 38, 65
- Reactions with no subsystem: 37, 16
- Xenobiotics metabolism: 36, 40
- Phenylalanine metabolism: 34, 38
- Pyruvate metabolism: 33, 64
- Valine, leucine, and isoleucine metabolism: 32, 38
- Lipopolysaccharide biosynthesis: 31, 30
- Pentose and glucuronate interconversions: 30, 48
- Methionine and cysteine metabolism: 29, 40
- Folate metabolism: 29, 32
- Ubiquinone and other terpenoid-quinone biosynthesis: 28, 21
- Pentose phosphate pathway: 28, 42
- Starch and sucrose metabolism: 27, 33
- Fructose and mannose metabolism: 26, 52
- Citric acid cycle: 24, 37
- Pyrimidine synthesis: 23, 20
- Flavonoid, isoflavonoid, and polyphenol metabolism: 23, 19
- Fatty acid oxidation: 21, 21
- Vitamin B12 metabolism: 21, 15
- Glycine, serine, alanine, and threonine metabolism: 21, 37
- Glyoxylate and dicarboxylate metabolism: 20, 43
- Lysine metabolism: 20, 22
- Biotin metabolism: 19, 12
- NAD metabolism: 19, 26
- Propanoate metabolism: 18, 31
- Tryptophan metabolism: 18, 27
- Peptide metabolism: 18, 10
- Terpenoid backbone biosynthesis: 18, 15
- Purine catabolism: 17, 24
- Aminosugar metabolism: 17, 29
- Pyrimidine catabolism: 16, 18
- Miscellaneous: 16, 29
- Vitamin B2 metabolism: 16, 20
- Histidine metabolism: 16, 18
- Vitamin B6 metabolism: 15, 24
- Thiamine metabolism: 15, 21
- Sulfur metabolism: 14, 22
- CoA synthesis: 13, 11
- Purine synthesis: 13, 13
- Glutamate metabolism: 12, 23
- Alanine and aspartate metabolism: 12, 16
- Galactose metabolism: 12, 18
- Glutathione metabolism: 11, 24
- Inositol phosphate metabolism: 11, 10
- Sphingolipid metabolism: 10, 7
- Butanoate metabolism: 9, 11
- Heme synthesis: 9, 10
- Tyrosine metabolism: 8, 16
- Beta-alanine metabolism: 8, 17
- Urea cycle: 8, 17
- Nitrogen metabolism: 7, 6
- Ascorbate and aldarate metabolism: 6, 9
- Bile acid metabolism: 6, 2
- Plant polysaccharide degradation: 6, 5
- Nucleotide sugar metabolism: 6, 11
- N-glycan degradation: 6, 6
- Others: 6, 8
- Vitamin A metabolism: 6, 12
- Methane metabolism: 5, 6
- O-glycan degradation: 5, 2
- Unassigned: 5, 8
- Aminobenzoate degradation: 4, 6
- Nucleotide salvage pathway: 4, 6
- Phenylpropanoid biosynthesis: 4, 2
- Cholesterol metabolism: 4, 3
- Squalene and cholesterol synthesis: 4, 7
- Geraniol degradation: 4, 8
- Fluorobenzoate degradation: 3, 1
- Benzoate degradation: 3, 2
- Tetrahydrobiopterin metabolism: 3, 2
- Primary amine metabolism: 3, 3
- Fatty acid biosynthesis: 3, 2
- ROS detoxification: 3, 9
- Zeatin biosynthesis: 2, 2
- Toluene degradation: 2, 3
- Atrazine degradation: 2, 2
- Oxidative phosphorylation: 2, 4
- Steroid metabolism: 2, 4
- Biosynthesis of siderophore group nonribosomal peptides: 2, 3
- Diterpenoid biosynthesis: 2, 1
- tRNA Charging: 2, 3
- Bile acid synthesis: 2, 10
- Taurine and hypotaurine metabolism: 2, 7
- Histone phosphorylation: 2, 5
- Limonene and pinene degradation: 2, 2
- Naphthalene degradation: 2, 4
- CoA catabolism: 2, 3
- Selenoamino acid metabolism: 2, 4
- Carbon fixation pathways in prokaryotes: 1, 4
- Glycine, serine and threonine metabolism: 1, 1
- Ether lipid metabolism: 1, 1
- Transport, extracellular: 1, 0
- C5-branched dibasic acid metabolism: 1, 1
- Nicotine degradation: 1, 1
- Heparan sulfate degradation: 1, 1
- Glycosphingolipid metabolism: 1, 2
- Arachidonic acid metabolism: 1, 2
- D-Arginine and D-ornithine metabolism: 1, 2
- Cyanoamino acid metabolism: 1, 2
- Lipoate metabolism: 1, 2
- Carbon fixation in photosynthetic organisms: 1, 1
- Isoquinoline alkaloid biosynthesis: 1, 1